AGORA 1.03 Haemophilus haemolyticus M19501: Inositol phosphate metabolism
Organism: Haemophilus haemolyticus M19501
3 reactions and 1 gene.

reaction | equation | compartment | EC | gene rule | PMID
Myo-Inositol 1-Phosphatase | H2O + 1D-myo-inositol 1-phosphate(2-) => myo-inositol + phosphate | cytosol | 3.1.3.25 | g.23309.CDS.963 | -
Myo-Inositol 3-Phosphatase | H2O + 1D-myo-inositol 3-phosphate(2-) => myo-inositol + phosphate | cytosol | 3.1.3.25 | g.23309.CDS.963 | -
Myo-Inositol 4-Phosphatase | H2O + 1D-myo-inositol 4-phosphate(2-) => myo-inositol + phosphate | cytosol | 3.1.3.25 | g.23309.CDS.963 | -